phosphate acquisition in an organism or community that the file does not name
Subsystem of bin.2 (chinnyy/Gapseq_sponge_MAGs), a genome-scale metabolic model of an organism or community that the file does not name. It holds 5 reactions and 1 gene.
The model file names no subsystems; reactions are grouped by the subsystem or pathway that their identifiers have in BiGG, VMH, KEGG or MetaCyc, so a group may be only a fragment of its pathway.

1. NADP+ 2'-phosphohydrolase, EC 3.1.3.2
   NADP + H2O => NAD + Phosphate  (cytosol)
   Genes: contig_16_1579823_1581712

2. Riboflavin-5-phosphate phosphohydrolase (acid optimum), EC 3.1.3.2
   H2O + FMN => Phosphate + Riboflavin  (cytosol)
   Genes: contig_16_1579823_1581712

3. Glycerone phosphate phosphohydrolase (alkaline optimum), EC 3.1.3.2
   H2O + Glycerone-phosphate => Phosphate + Glycerone  (cytosol)
   Genes: contig_16_1579823_1581712

4. thiamin monophosphate phosphohydrolase, EC 3.1.3.2
   H2O + Thiamine phosphate => Phosphate + Thiamin  (cytosol)
   Genes: contig_16_1579823_1581712

5. 4-Nitrophenyl phosphate phosphohydrolase, EC 3.1.3.2
   H2O + 4-Nitrophenyl phosphate => Phosphate + PNP  (cytosol)
   Genes: contig_16_1579823_1581712